One subsystem of NP_bin_11_pep (JianfengLiu1/Biohydrogen_GEMs_iMeta), a genome-scale metabolic model of an organism or community that the file does not name: 4 reactions.
The model file names no subsystems; reactions are grouped by the subsystem or pathway that their identifiers have in BiGG, VMH, KEGG or MetaCyc, so a group may be only a fragment of its pathway.

reaction | equation | compartment | EC | gene rule | PMID
Fumarate reductase | Fumarate + Menaquinol 8 → Menaquinone 8 + Succinate | cytosol | - | - | -
Succinyl-CoA synthetase (ADP-forming) | ATP + CoA + Succinate ⇌ ADP + Phosphate + Succinyl-CoA | cytosol | 6.2.1.5 | - | -
Fumarase | Fumarate + H2O ⇌ L-Malate | cytosol | 4.2.1.2 | - | -
Isocitrate dehydrogenase (NADP) | Isocitrate + NADP+ ⇌ 2-Oxoglutarate + CO2 + NADPH | cytosol | 1.1.1.42 | - | -

Subsystem: Citric Acid Cycle